GCA_010669225.1 (dienerlab/2026_strain_course): factor 430 biosynthesis
Organism: an organism or community that the file does not name
3 reactions and 1 gene.

1. S-Adenosyl-L-methionine:uroporphyrin-III C-methyltransferase (rxn02287_c0), EC 2.1.1.107
   2 S-Adenosyl-L-methionine + UroporphyrinogenIII <=> H+ + 2 S-Adenosyl-homocysteine + Precorrin 2  (cytosol)
   Genes: CP048627_1_2012

2. S-adenosyl-L-methionine:uroporphyrinogen-III C-methyltransferase (rxn05005_c0), EC 2.1.1.107
   S-Adenosyl-L-methionine + UroporphyrinogenIII <=> H+ + S-Adenosyl-homocysteine + Precorrin 1  (cytosol)
   Genes: CP048627_1_2012

3. S-adenosyl-L-methionine:precorrin-1 C-methyltransferase (rxn05006_c0), EC 2.1.1.107
   S-Adenosyl-L-methionine + Precorrin 1 <=> S-Adenosyl-homocysteine + Precorrin 2  (cytosol)
   Genes: CP048627_1_2012